Generated by homology with MetaCyc database (JunGeng/Microbiota-D3), a genome-scale metabolic model of Veillonella parvula DSM 2008: subsystems with one or two reactions (part 3 of 4)

1. acetate kinase, EC 2.7.2.1
   acetate + ATP <-> acetyl phosphate + ADP  (system)
   Genes: CKV63_RS06275 [WP_012864594.1]
2. phosphate acetyltransferase;phosphotransacetylase, EC 2.3.1.8
   acetyl-CoA + phosphate <-> acetyl phosphate + coenzyme A  (system)
   Genes: pta [WP_012864922.1]
Subsystem: pyruvate fermentation to acetate II

1. UDP-N-acetylglucosamine 4,6-dehydratase (configuration-retaining);UDP-N-acetylglucosamine C-6 dehydratase, EC 4.2.1.135
   UDP-N-acetyl-alpha-D-glucosamine -> UDP-2-acetamido-2,6-dideoxy-alpha-D-xylo-hex-4-ulose + H2O  (system)
   Genes: CKV63_RS03405 [WP_012864171.1]
   Evidence: PMID 6286454, 16286454, 21506607
Subsystem: UDP-N,N'-diacetylbacillosamine biosynthesis

1. UDP-N-acetylglucosamine 4,6-dehydratase (configuration-retaining);UDP-N-acetylglucosamine C-6 dehydratase, EC 4.2.1.135
   UDP-N-acetyl-alpha-D-glucosamine -> UDP-2-acetamido-2,6-dideoxy-alpha-D-xylo-hex-4-ulose + H2O  (system)
   Genes: CKV63_RS03405 [WP_012864171.1]
   Evidence: PMID 6286454, 16286454, 21506607
Subsystem: UDP-N-acetyl-alpha-D-fucosamine biosynthesis

1. UDP-N-acetylglucosamine 4,6-dehydratase (configuration-retaining);UDP-N-acetylglucosamine C-6 dehydratase, EC 4.2.1.135
   UDP-N-acetyl-alpha-D-glucosamine -> UDP-2-acetamido-2,6-dideoxy-alpha-D-xylo-hex-4-ulose + H2O  (system)
   Genes: CKV63_RS03405 [WP_012864171.1]
   Evidence: PMID 6286454, 16286454, 21506607
Subsystem: UDP-N-acetyl-alpha-D-quinovosamine biosynthesis

1. 6-carboxyhexanoate-CoA ligase;6-carboxyhexanoate--CoA ligase;pimeloyl-CoA synthetase, EC 6.2.1.14
   ATP + coenzyme A + pimelate -> AMP + pimeloyl-CoA + diphosphate  (system)
   Genes: CKV63_RS05125 [WP_012864431.1]
2. 8-amino-7-oxononanoate synthase, EC 2.3.1.47
   pimeloyl-CoA + L-alanine + H+ -> 8-amino-7-oxononanoate + CO2 + coenzyme A  (system)
   Genes: bioF [WP_012864430.1]
Subsystem: 8-amino-7-oxononanoate biosynthesis III

1. 3-oxo-cis-Delta9-hexadecenoyl-[acp] reductase, EC 1.1.1.100
   3-oxo-cis-D9-hexadecenoyl-ACPs + NADPH + H+ -> 3-hydroxy-cis-D9-hexaecenoyl-ACPs + NADP+  (system)
   Genes: fabG [WP_004693439.1]
2. 3-oxo-cis-Delta7-tetradecenoyl-[acp] reductase, EC 1.1.1.100
   3-oxo-cis-D7-tetradecenoyl-ACPs + NADPH + H+ -> 3-hydroxy-cis-D7-tetraecenoyl-ACPs + NADP+  (system)
   Genes: fabG [WP_004693439.1]
Subsystem: palmitoleate biosynthesis I (from (5Z)-dodec-5-enoate)

1. (R)3-hydroxydecenoyl-[acp]-[acyl-carrier protein]hydro-lyase (trans-Delta2-decenoyl-[acyl-carrier-protein]-forming);(R)-3-hydroxydecanoyl-[acp] dehydratase;(3R)-3-hydroxydecanoyl-[acyl-carrier protein] dehydratase;3-hydroxydecanoyl-[acp] dehydrase;(3R)-3-hydroxydecanoyl-[acp] dehydratase;3-hydroxydecanoyl-[acyl-carrier-protein] dehydratase, EC 2.3.1.86, 2.3.1.85, 4.2.1.59
   (R)-3-Hydroxydecanoyl-[acyl-carrier protein] -> O-(S-2E-decenoylpantetheine-4'-phosphoryl)-L-serine residue + H2O  (system)
   Genes: fabZ [WP_004695477.1]
2. acetoacetyl-[acp] reductase;acetoacyl-[acp] reductase;acetoacetyl-[acyl-carrier-protein]:NADPH+ oxidoreductase;acetoacetyl-[acyl-carrier protein] reductase;3-oxoacyl-[acyl-carrier-protein] reductase, EC 2.3.1.86, 2.3.1.85, 1.1.1.100
   Acetoacetyl-ACP + NADPH + H+ -> Beta-3-hydroxybutyryl-ACPs + NADP+  (system)
   Genes: fabG [WP_004693439.1]
Subsystem: palmitate biosynthesis I (animals and fungi)

1. 5-methylthioribose-1-phosphate isomerase, EC 5.3.1.23
   S-methyl-5-thio-alpha-D-ribose 1-phosphate -> 5-(methylsulfanyl)-ribulose 1-phosphate  (system)
   Genes: mtnA [WP_012864383.1]
2. 2-oxoglutaramate amidase;2-oxoglutaramate omega-amidase;2-ketoglutaramate amidase, EC 3.5.1.111
   2-oxoglutaramate + H2O -> 2-oxoglutarate + ammonium  (system)
   Genes: CKV63_RS01960 [WP_012863950.1]
   Evidence: PMID 21288482
Subsystem: S-methyl-5-thio-alpha-D-ribose 1-phosphate degradation I

1. NADPH-dependent beta-ketoacyl reductase;(3R)-3-hydroxyacyl-[acyl-carrier protein]:NADP+ oxidoreductase;3-oxoacyl-[ACP] reductase, EC 2.3.1.86, 2.3.1.85, 1.1.1.100
   3-Oxoacyl-[acyl-carrier protein] + NADPH + H+ -> NADP+ + (R)-3-Hydroxyacyl-[acyl-carrier protein]  (system)
   Genes: fabG [WP_004693439.1]
2. enoyl-[acyl-carrier-protein] reductase (NADH);2,3,4-saturated-fatty-acid-[acp] reductase;2,3,4-saturated fatty acyl-[acp]:NAD+ oxidoreductase, EC 1.3.1.9
   NADH + H+ + trans-2,3-Dehydroacyl-[acyl-carrier protein] -> NAD+ + Saturated-Fatty-Acyl-ACPs  (system)
   Genes: CKV63_RS03510 [WP_012864188.1]
Subsystem: fatty acid elongation -- saturated

1. 2-oxoglutaramate amidase;2-oxoglutaramate omega-amidase;2-ketoglutaramate amidase, EC 3.5.1.111
   2-oxoglutaramate + H2O -> 2-oxoglutarate + ammonium  (system)
   Genes: CKV63_RS01960 [WP_012863950.1]
   Evidence: PMID 21288482
Subsystem: nicotine degradation I (pyridine pathway)

1. pyroglutamyl-peptidase;pyroglutamyl-peptidase I, EC 3.4.19.3
   Protein-N-terminal-5-oxo-prolines + H2O -> 5-oxo-L-proline + N-Terminal amino acid  (system)
   Genes: pcp [WP_012863708.1]
2. 5-oxoprolinase;5-oxo-L-prolinase, EC 3.5.2.9
   5-oxo-L-proline + ATP + 2 H2O -> ADP + L-glutamate + H+ + phosphate  (system)
   Genes: CKV63_RS02330 [WP_012864006.1] or pxpB [WP_012864007.1] or WP_012864008.1
Subsystem: 5-oxo-L-proline metabolism

1. 5-oxoprolinase;5-oxo-L-prolinase, EC 3.5.2.9
   5-oxo-L-proline + ATP + 2 H2O -> ADP + L-glutamate + H+ + phosphate  (system)
   Genes: CKV63_RS02330 [WP_012864006.1] or pxpB [WP_012864007.1] or WP_012864008.1
2. cysteinylglycine dipeptidase;Cys-Gly metallodipeptidase, EC 3.4.13.18
   L-cysteinylglycine + H2O -> L-cysteine + glycine  (system)
   Genes: CKV63_RS01375 [WP_012863850.1]
Subsystem: gamma-glutamyl cycle

1. enoyl-[acyl-carrier-protein] reductase (NADH)
   NADH + H+ + trans-2,3-Dehydroacyl-[acyl-carrier protein] -> NAD+ + Saturated-Fatty-Acyl-ACPs  (system)
   Genes: CKV63_RS03510 [WP_012864188.1]
Subsystem: triclosan resistance

1. di-trans,poly-cis-decaprenyl diphosphate:isopentenyl-diphosphate undecaprenylcistransferase, EC 2.5.1.31
   8 isopentenyl diphosphate + (2E,6E)-farnesyl diphosphate -> 8 diphosphate + di-trans,octa-cis-undecaprenyl diphosphate  (system)
   Genes: CKV63_RS04400 [WP_008713849.1]
Subsystem: di-trans,poly-cis-undecaprenyl phosphate biosynthesis

1. 3-oxo-cis-vaccenoyl-[acp] reductase, EC 1.1.1.100
   3-oxo-cis-vaccenoyl-ACPs + NADPH + H+ -> NADP+ + (R)-3-hydroxy-cis-vacc-11-enoyl-[acp]  (system)
   Genes: fabG [WP_004693439.1]
Subsystem: cis-vaccenate biosynthesis

1. UDP-N-acetylmuramoyl-L-alanyl-D-glutamyl-meso-2,6-diaminopimelyl-D-alanyl-D-alanine:di-trans,poly-cis-undecaprenyl phosphate phospho-N-acetylmuramoyl-pentapeptide-transferase, EC 2.7.8.13
   UDP-N-acetyl-alpha-D-muramoyl-L-alanyl-gamma-D-glutamyl-L-lysyl-D-alanyl-D-alanine + di-trans,octa-cis-undecaprenyl phosphate <-> undecaprenyl-diphospho-N-acetylmuramoyl-L-alanyl-gamma-D-glutamyl-L-lysyl- D-alanyl-D-alanine + UMP  (system)
   Genes: mraY [WP_012864508.1]
Subsystem: peptidoglycan biosynthesis IV (Enterococcus faecium)

1. malonic semialdehyde reductase;malonate semialdehyde reductase;3-hydroxypropionate:NADP+ oxidoreductase, EC 1.1.1.298
   3-oxopropanoate + NADPH + H+ -> 3-hydroxypropanoate + NADP+  (system)
   Genes: CKV63_RS00405 [WP_012863687.1]
Subsystem: uracil degradation III

1. [acyl-carrier-protein] S-acetyltransferase;acetyl CoA:ACP transacylase;acetyl-CoA:ACP transacylase, EC 2.3.1.86, 2.3.1.85, 2.3.1.38
   acetyl-CoA + Acyl carrier protein <-> Acetyl-ACP + coenzyme A  (system)
   Genes: CKV63_RS03545 [WP_012864189.1]
Subsystem: fatty acid biosynthesis initiation II

1. [acyl-carrier-protein] S-acetyltransferase;acetyl CoA:ACP transacylase;acetyl-CoA:ACP transacylase, EC 2.3.1.86, 2.3.1.85, 2.3.1.38
   acetyl-CoA + Acyl carrier protein <-> Acetyl-ACP + coenzyme A  (system)
   Genes: CKV63_RS03545 [WP_012864189.1]
Subsystem: superpathway of fatty acid biosynthesis initiation (E. coli)

1. L-threonine kinase, EC 2.7.1.177
   ATP + L-threonine -> ADP + L-threonine 3-O-phosphate + H+  (system)
   Genes: CKV63_RS04640 [WP_012864351.1]
2. L-threonine-O-3-phosphate decarboxylase;threonine-phosphate decarboxylase, EC 4.1.1.81
   L-threonine 3-O-phosphate + H+ -> CO2 + (R)-1-amino-2-propanol O-2-phosphate  (system)
   Genes: CKV63_RS04645 [WP_012864352.1]
Subsystem: aminopropanol phosphate biosynthesis I

1. (2E,11Z)-icosa-2,11-dienoyl-[acp] reductase, EC 1.3.1.9
   2E-11Z-icosa-2-11-dienoyl-ACPs + NADH + H+ -> 11Z-icos-11-enoyl-ACPs + NAD+  (system)
   Genes: fabK [WP_004693435.1]
Subsystem: gondoate biosynthesis (anaerobic)

1. 2,3-bisphosphoglycerate-independent phosphoglycerate mutase;2,3-bisphosphoglycerate-dependent phosphoglycerate mutase;cofactor-independent phosphoglycerate mutase, EC 5.4.2.12
   2-phospho-D-glycerate <-> 3-phospho-D-glycerate  (system)
   Genes: cobC [WP_012864353.1] or gpmI [WP_012864493.1]
2. enolase;phosphoglycerate enolase;phosphopyruvate hydratase, EC 4.2.1.11
   2-phospho-D-glycerate <-> phosphoenolpyruvate + H2O  (system)
   Genes: eno [WP_012864492.1]
Subsystem: ethylene biosynthesis V (engineered)

1. NADHX epimerase, EC 5.1.99.6
   (R)-NADHX -> (S)-NADHX  (system)
   Genes: CKV63_RS05325 [WP_012864462.1]
   Evidence: PMID 21994945
Subsystem: NADH repair

1. 2,4-dihydroxy-5-methyl-6-oxohexa-2,4-dienoate isomerase
   2,4-dihydroxy-5-methyl-6-oxohexa-2,4-dienoate -> 4-hydroxy-2-keto-5-methyl-6-oxo-3-hexenoate + H+  (system)
   Genes: CKV63_RS03790 [WP_004697151.1]
2. 4-hydroxy-2-keto-5-methyl-6-oxo-3-hexenoate hydrolase
   4-hydroxy-2-keto-5-methyl-6-oxo-3-hexenoate + H2O -> 3-Oxo-2-methylpropanoate + pyruvate  (system)
   Genes: CKV63_RS03790 [WP_004697151.1]
Subsystem: 2,4-dinitrotoluene degradation

1. succinyl-CoA:CoA transferase;succinyl-CoA:acetate CoA-transferase;acetyl:succinate CoA-transferase, EC 2.8.3.18
   acetate + succinyl-CoA <-> acetyl-CoA + succinate  (system)
   Genes: CKV63_RS06360 [WP_012864603.1]
Subsystem: acetate formation from acetyl-CoA (succinate)

1. succinyl-CoA:CoA transferase;succinyl-CoA:acetate CoA-transferase;acetyl:succinate CoA-transferase, EC 2.8.3.18
   acetate + succinyl-CoA <-> acetyl-CoA + succinate  (system)
   Genes: CKV63_RS06360 [WP_012864603.1]
Subsystem: succinate fermentation to butanoate

1. thiamine-phosphate diphosphorylase;thiamine phosphate synthase, EC 2.5.1.3
   4-amino-2-methyl-5-(diphosphooxymethyl)pyrimidine + 2-(2-carboxy-4-methylthiazol-5-yl)ethyl phosphate + 2 H+ -> CO2 + diphosphate + thiamine phosphate  (system)
   Genes: thiM [WP_012863887.1]
2. thiamine-monophosphate kinase;thiamine monophosphate kinase, EC 2.7.4.16
   ATP + thiamine phosphate -> ADP + thiamine diphosphate  (system)
   Genes: thiL [WP_012864459.1]
Subsystem: thiamine diphosphate biosynthesis II (Bacillus)

1. thiamine-phosphate diphosphorylase;thiamine phosphate synthase, EC 2.5.1.3
   4-amino-2-methyl-5-(diphosphooxymethyl)pyrimidine + 2-(2-carboxy-4-methylthiazol-5-yl)ethyl phosphate + 2 H+ -> CO2 + diphosphate + thiamine phosphate  (system)
   Genes: thiM [WP_012863887.1]
Subsystem: thiamine diphosphate biosynthesis III (Staphylococcus)

1. uroporphyrinogen-III C-methyltransferase;uroporphyrin-III (C2)-methyltransferase;S-adenosyl-L-methionine:uroporphyrinogen-III C-methyltransferase;uroporphyrinogen-III (C2)-methyltransferase
   S-Adenosyl-L-methionine + uroporphyrinogen-III -> S-adenosyl-L-homocysteine + precorrin-1 + H+  (system)
   Genes: cobA [WP_012864737.1]
2. uroporphyrinogen-III (C7)-methyltransferase;uroporphyrin-III (C7)-methyltransferase;precorrin-1 C-methyltransferase;S-adenosyl-L-methionine:precorrin-1 C-methyltransferase
   precorrin-1 + S-Adenosyl-L-methionine -> S-adenosyl-L-homocysteine + precorrin-2  (system)
   Genes: cobA [WP_012864737.1]
Subsystem: siroheme biosynthesis

1. L-1,2-propanediol dehydrogenase;L-1,2-propanediol reductase
   NAD+ + (S)-propane-1,2-diol <-> acetol + NADH + H+  (system)
   Genes: CKV63_RS08205 [WP_012864830.1]
Subsystem: acetone degradation III (to propane-1,2-diol)

1. malonyl CoA-acyl carrier protein transacylase;[acyl-carrier-protein] S-malonyltransferase;[acp] S-malonyltransferase;malonyl-CoA:ACP transacylase;[acyl-carrier protein] S-malonyltransferase;malonyl CoA-acyl carrier protein transacylase, mitochondrial;malonyl-CoA:[acyl-carrier protein] S-malonyltransferase, EC 2.3.1.86, 2.3.1.85, 2.3.1.39
   Acyl carrier protein + malonyl-CoA -> coenzyme A + Malonyl-acyl-carrierprotein-  (system)
   Genes: fabD [WP_004693437.1]
Subsystem: fatty acid biosynthesis (plant mitochondria)

1. malonyl CoA-acyl carrier protein transacylase;[acyl-carrier-protein] S-malonyltransferase;[acp] S-malonyltransferase;malonyl-CoA:ACP transacylase;[acyl-carrier protein] S-malonyltransferase;malonyl CoA-acyl carrier protein transacylase, mitochondrial;malonyl-CoA:[acyl-carrier protein] S-malonyltransferase, EC 2.3.1.86, 2.3.1.85, 2.3.1.39
   Acyl carrier protein + malonyl-CoA -> coenzyme A + Malonyl-acyl-carrierprotein-  (system)
   Genes: fabD [WP_004693437.1]
2. acetoacyl-[acp] synthase;beta-ketoacyl-ACP synthase;beta-ketoacyl-[acp] synthase;beta-ketoacyl-[acyl-carrier-protein] synthase, EC 2.3.1.180
   acetyl-CoA + Malonyl-acyl-carrierprotein- + H+ -> Acetoacetyl-ACP + CO2 + coenzyme A  (system)
   Genes: CKV63_RS03545 [WP_012864189.1]
Subsystem: fatty acid biosynthesis initiation I

1. malonyl CoA-acyl carrier protein transacylase;[acyl-carrier-protein] S-malonyltransferase;[acp] S-malonyltransferase;malonyl-CoA:ACP transacylase;[acyl-carrier protein] S-malonyltransferase;malonyl CoA-acyl carrier protein transacylase, mitochondrial;malonyl-CoA:[acyl-carrier protein] S-malonyltransferase, EC 2.3.1.86, 2.3.1.85, 2.3.1.39
   Acyl carrier protein + malonyl-CoA -> coenzyme A + Malonyl-acyl-carrierprotein-  (system)
   Genes: fabD [WP_004693437.1]
Subsystem: mupirocin biosynthesis

1. malonyl CoA-acyl carrier protein transacylase;[acyl-carrier-protein] S-malonyltransferase;[acp] S-malonyltransferase;malonyl-CoA:ACP transacylase;[acyl-carrier protein] S-malonyltransferase;malonyl CoA-acyl carrier protein transacylase, mitochondrial;malonyl-CoA:[acyl-carrier protein] S-malonyltransferase, EC 2.3.1.86, 2.3.1.85, 2.3.1.39
   Acyl carrier protein + malonyl-CoA -> coenzyme A + Malonyl-acyl-carrierprotein-  (system)
   Genes: fabD [WP_004693437.1]
2. acetoacetyl-[acp] reductase;acetoacyl-[acp] reductase;acetoacetyl-[acyl-carrier-protein]:NADPH+ oxidoreductase;acetoacetyl-[acyl-carrier protein] reductase;3-oxoacyl-[acyl-carrier-protein] reductase, EC 2.3.1.86, 2.3.1.85, 1.1.1.100
   Acetoacetyl-ACP + NADPH + H+ -> Beta-3-hydroxybutyryl-ACPs + NADP+  (system)
   Genes: fabG [WP_004693439.1]
Subsystem: octanoyl-[acyl-carrier protein] biosynthesis (mitochondria, yeast)

1. citrate-ACP transferase;citrate CoA-transferase, EC 2.8.3.10
   citrate + CITRATE-LYASE + H+ -> acetate + Citrate-Lyase-Citryl-Form  (system)
   Genes: citF [WP_012864717.1]
Subsystem: citrate degradation

1. 4,5-DOPA-dioxygenase;4,5-DOPA dioxygenase extradiol, EC 1.13.11.29
   L-dopa + oxygen -> 4,5-seco-dopa + H+  (system)
   Genes: ygiD [WP_012864919.1]
Subsystem: betalamic acid biosynthesis

1. pyruvate synthase;pyruvate:ferredoxin oxidoreductase;pyruvate ferredoxin oxidoreductase;pyruvate-ferredoxin oxidoreductase, EC 1.2.7.1
   coenzyme A + 2 Oxidized-ferredoxins + pyruvate <-> acetyl-CoA + CO2 + H+ + 2 Reduced-ferredoxins  (system)
   Genes: nifJ [WP_012864709.1]
Subsystem: L-glutamate degradation VII (to butanoate)

1. pyruvate synthase;pyruvate:ferredoxin oxidoreductase;pyruvate ferredoxin oxidoreductase;pyruvate-ferredoxin oxidoreductase, EC 1.2.7.1
   coenzyme A + 2 Oxidized-ferredoxins + pyruvate <-> acetyl-CoA + CO2 + H+ + 2 Reduced-ferredoxins  (system)
   Genes: nifJ [WP_012864709.1]
Subsystem: isopropanol biosynthesis (engineered)

1. pyruvate synthase;pyruvate:ferredoxin oxidoreductase;pyruvate ferredoxin oxidoreductase;pyruvate-ferredoxin oxidoreductase, EC 1.2.7.1
   coenzyme A + 2 Oxidized-ferredoxins + pyruvate <-> acetyl-CoA + CO2 + H+ + 2 Reduced-ferredoxins  (system)
   Genes: nifJ [WP_012864709.1]
Subsystem: pyruvate fermentation to acetate I

1. pyruvate synthase;pyruvate:ferredoxin oxidoreductase;pyruvate ferredoxin oxidoreductase;pyruvate-ferredoxin oxidoreductase, EC 1.2.7.1
   coenzyme A + 2 Oxidized-ferredoxins + pyruvate <-> acetyl-CoA + CO2 + H+ + 2 Reduced-ferredoxins  (system)
   Genes: nifJ [WP_012864709.1]
Subsystem: pyruvate fermentation to acetate III

1. pyruvate synthase;pyruvate:ferredoxin oxidoreductase;pyruvate ferredoxin oxidoreductase;pyruvate-ferredoxin oxidoreductase, EC 1.2.7.1
   coenzyme A + 2 Oxidized-ferredoxins + pyruvate <-> acetyl-CoA + CO2 + H+ + 2 Reduced-ferredoxins  (system)
   Genes: nifJ [WP_012864709.1]
Subsystem: pyruvate fermentation to acetate VI

1. pyruvate synthase;pyruvate:ferredoxin oxidoreductase;pyruvate ferredoxin oxidoreductase;pyruvate-ferredoxin oxidoreductase, EC 1.2.7.1
   coenzyme A + 2 Oxidized-ferredoxins + pyruvate <-> acetyl-CoA + CO2 + H+ + 2 Reduced-ferredoxins  (system)
   Genes: nifJ [WP_012864709.1]
Subsystem: pyruvate fermentation to acetate VII

1. pyruvate synthase;pyruvate:ferredoxin oxidoreductase;pyruvate ferredoxin oxidoreductase;pyruvate-ferredoxin oxidoreductase, EC 1.2.7.1
   coenzyme A + 2 Oxidized-ferredoxins + pyruvate <-> acetyl-CoA + CO2 + H+ + 2 Reduced-ferredoxins  (system)
   Genes: nifJ [WP_012864709.1]
Subsystem: pyruvate fermentation to acetone

1. pyruvate synthase;pyruvate:ferredoxin oxidoreductase;pyruvate ferredoxin oxidoreductase;pyruvate-ferredoxin oxidoreductase, EC 1.2.7.1
   coenzyme A + 2 Oxidized-ferredoxins + pyruvate <-> acetyl-CoA + CO2 + H+ + 2 Reduced-ferredoxins  (system)
   Genes: nifJ [WP_012864709.1]
Subsystem: pyruvate fermentation to butanoate

1. pyruvate synthase;pyruvate:ferredoxin oxidoreductase;pyruvate ferredoxin oxidoreductase;pyruvate-ferredoxin oxidoreductase, EC 1.2.7.1
   coenzyme A + 2 Oxidized-ferredoxins + pyruvate <-> acetyl-CoA + CO2 + H+ + 2 Reduced-ferredoxins  (system)
   Genes: nifJ [WP_012864709.1]
Subsystem: pyruvate fermentation to butanol I

1. pyruvate synthase;pyruvate:ferredoxin oxidoreductase;pyruvate ferredoxin oxidoreductase;pyruvate-ferredoxin oxidoreductase, EC 1.2.7.1
   coenzyme A + 2 Oxidized-ferredoxins + pyruvate <-> acetyl-CoA + CO2 + H+ + 2 Reduced-ferredoxins  (system)
   Genes: nifJ [WP_012864709.1]
Subsystem: pyruvate fermentation to ethanol III

1. pyruvate synthase;pyruvate:ferredoxin oxidoreductase;pyruvate ferredoxin oxidoreductase;pyruvate-ferredoxin oxidoreductase, EC 1.2.7.1
   coenzyme A + 2 Oxidized-ferredoxins + pyruvate <-> acetyl-CoA + CO2 + H+ + 2 Reduced-ferredoxins  (system)
   Genes: nifJ [WP_012864709.1]
Subsystem: pyruvate fermentation to hexanol (engineered)

1. pyruvate synthase;pyruvate:ferredoxin oxidoreductase;pyruvate ferredoxin oxidoreductase;pyruvate-ferredoxin oxidoreductase, EC 1.2.7.1
   coenzyme A + 2 Oxidized-ferredoxins + pyruvate <-> acetyl-CoA + CO2 + H+ + 2 Reduced-ferredoxins  (system)
   Genes: nifJ [WP_012864709.1]
2. pyruvate formate-lyase;pyruvate formate lyase, EC 2.3.1.54
   acetyl-CoA + formate <-> coenzyme A + pyruvate  (system)
   Genes: grcA3 [WP_004693956.1]
Subsystem: reductive monocarboxylic acid cycle

1. nitric oxide reductase, EC 1.7.5.2
   MQH2 + 2 nitric oxide -> Menaquinones + nitrous oxide + H2O  (system)
   Genes: CKV63_RS07775 [WP_004693527.1]
   Evidence: PMID 10571051, 11327887, 15491156
2. nitrate:nitrite antiporter
   ->
   Genes: CKV63_RS01100 [WP_012863812.1]
Subsystem: nitrate reduction VII (denitrification)

1. 3-oxo-glutaryl-[acp] methyl ester reductase, EC 1.1.1.100
   3-Ketoglutaryl-ACP-methyl-ester + NADPH + H+ -> 3-Hydroxyglutaryl-ACP-methyl-ester + NADP+  (system)
   Genes: fabG [WP_004693439.1]
2. 3-oxo-pimeloyl-[acp] methyl ester reductase, EC 1.1.1.100
   3-Ketopimeloyl-ACP-methyl-esters + NADPH + H+ -> 3-hydroxypimeloyl-ACP-methyl-esters + NADP+  (system)
   Genes: fabG [WP_004693439.1]
Subsystem: 8-amino-7-oxononanoate biosynthesis I

1. 3-dehydroquinate synthase, EC 4.2.3.4
   3-deoxy-D-arabino-heptulosonate 7-phosphate -> 3-dehydroquinate + phosphate  (system)
   Genes: aroB [WP_012864845.1]
Subsystem: 3-dehydroquinate biosynthesis I

1. 3-dehydroquinate dehydratase, EC 4.2.1.10
   3-dehydroquinate <-> 3-dehydroshikimate + H2O  (system)
   Genes: aroD [WP_008602292.1]
Subsystem: gallate biosynthesis

1. 3-dehydroquinate dehydratase, EC 4.2.1.10
   3-dehydroquinate <-> 3-dehydroshikimate + H2O  (system)
   Genes: aroD [WP_008602292.1]
Subsystem: quinate degradation I

1. 3-dehydroquinate dehydratase, EC 4.2.1.10
   3-dehydroquinate <-> 3-dehydroshikimate + H2O  (system)
   Genes: aroD [WP_008602292.1]
Subsystem: quinate degradation II

1. biotin synthase, EC 2.8.1.6
   dethiobiotin + 2 Reduced-2Fe-2S-Ferredoxins + 2 S-Adenosyl-L-methionine + S-sulfanyl-[sulfur acceptor] -> biotin + 2 5'-deoxyadenosine + 2 L-methionine + 2 Oxidized-2Fe-2S-Ferredoxins + Unsulfurated-Sulfur-Acceptors  (system)
   Genes: bioB [WP_004694042.1]
Subsystem: biotin biosynthesis from 8-amino-7-oxononanoate I

1. selenide, water dikinase;selenophosphate synthetase, EC 2.7.9.3
   ATP + selenide + H2O -> AMP + phosphate + selenophosphate  (system)
   Genes: selD [WP_012863890.1]
2. seryl-tRNAsec synthetase;L-serine:tRNASec ligase (AMP-forming), EC 6.1.1.11
   ATP + L-serine + ALA-tRNAs -> AMP + L-seryl-SEC-tRNAs + diphosphate  (system)
   Genes: serS [WP_012864052.1]
Subsystem: L-selenocysteine biosynthesis I (bacteria)

1. selenide, water dikinase;selenophosphate synthetase, EC 2.7.9.3
   ATP + selenide + H2O -> AMP + phosphate + selenophosphate  (system)
   Genes: selD [WP_012863890.1]
2. seryl-tRNAsec synthetase;L-serine:tRNASec ligase (AMP-forming), EC 6.1.1.11
   ATP + L-serine + ALA-tRNAs -> AMP + L-seryl-SEC-tRNAs + diphosphate  (system)
   Genes: serS [WP_012864052.1]
Subsystem: L-selenocysteine biosynthesis II (archaea and eukaryotes)

1. 3-benzyl-3,6 -bis(cysteinylglycine)-6-(hydroxymethyl)-diketopiperazine dipeptidase, EC 3.4.13.19
   3-benzyl-3,6 -bis(cysteinylglycine)- 6-(hydroxymethyl)-diketopiperazine + 2 H2O -> 3-benzyl-3,6 -bis(cysteinyl)- 6-(hydroxymethyl)-diketopiperazine + 2 glycine  (system)
   Genes: CKV63_RS03840 [WP_012864232.1]
   Evidence: PMID 24039048
Subsystem: gliotoxin biosynthesis

1. cysteine conjugate beta-lyase;L-cysteine-S-conjugate thiol-lyase (deaminating pyruvate-forming);cysteine-S-conjugate beta-lyase;cystein-S-conjugate beta-lyase, EC 4.4.1.13
   S-Substituted-L-Cysteines + H2O -> ammonium + pyruvate + Thiols  (system)
   Genes: CKV63_RS01335 [WP_012863845.1] or CKV63_RS08860 [WP_012864924.1]
Subsystem: glutathione-mediated detoxification II

1. cysteinylglycine dipeptidase;Cys-Gly metallodipeptidase, EC 3.4.13.18
   L-cysteinylglycine + H2O -> L-cysteine + glycine  (system)
   Genes: CKV63_RS01375 [WP_012863850.1]
Subsystem: glutathione degradation (DUG pathway - yeast)

1. glutamyl-tRNAGln synthetase, EC 6.1.1.24
   ATP + GLN-tRNAs + L-glutamate -> AMP + L-glutamyl-tRNAGln + diphosphate  (system)
   Genes: gltX [WP_012864442.1]
2. aspartyl-tRNAAsn amidotransferase;glutamyl-tRNA(Gln) amidotransferase;glutamyl-tRNAGln amidotransferase, EC 6.3.5.7
   ATP + L-glutamine + L-glutamyl-tRNAGln + H2O -> ADP + Charged-GLN-tRNAs + L-glutamate + H+ + phosphate  (system)
   Genes: gatB [WP_012864423.1] or gatA [WP_012864424.1]
Subsystem: glutaminyl-tRNAgln biosynthesis via transamidation

1. NMN 5'-nucleotidase;beta-nicotinamide D-ribonucleotide phosphohydrolase, EC 3.1.3.5
   beta-nicotinamide D-ribonucleotide + H2O -> 1-(beta-D ribofuranosyl)nicotinamide + phosphate  (system)
   Genes: CKV63_RS08975 [WP_012864947.1]
2. NADP phosphatase;NADP+ phosphatase, EC 3.1.3.2, 3.1.3.1
   NADP+ + H2O -> NAD+ + phosphate  (system)
   Genes: CKV63_RS08975 [WP_012864947.1]
   Evidence: PMID 11395461, 10760156
Subsystem: NAD salvage pathway III (to nicotinamide riboside)

1. NMN 5'-nucleotidase;beta-nicotinamide D-ribonucleotide phosphohydrolase, EC 3.1.3.5
   beta-nicotinamide D-ribonucleotide + H2O -> 1-(beta-D ribofuranosyl)nicotinamide + phosphate  (system)
   Genes: CKV63_RS08975 [WP_012864947.1]
2. nicotinate mononucleotide adenylyltransferase;nicotinate-mononucleotide adenylyltransferase;nicotinamide mononucleotide adenylyltransferase;nicotinate nucleotide adenylyltransferase, EC 2.7.7.18
   ATP + beta-nicotinate D-ribonucleotide + H+ -> nicotinate adenine dinucleotide + diphosphate  (system)
   Genes: nadD [WP_012864285.1]
Subsystem: pyridine nucleotide cycling (plants)

1. NADP phosphatase;NADP+ phosphatase, EC 3.1.3.2, 3.1.3.1
   NADP+ + H2O -> NAD+ + phosphate  (system)
   Genes: CKV63_RS08975 [WP_012864947.1]
   Evidence: PMID 11395461, 10760156
2. NAD kinase;NAD(+) kinase, EC 2.7.1.23
   ATP + NAD+ -> ADP + NADP+ + H+  (system)
   Genes: CKV63_RS04715 [WP_012864363.1]
Subsystem: NAD phosphorylation and dephosphorylation

1. biotin--[acetyl-CoA carboxylase] synthetase;biotin-[acetyl-CoA-carboxylase] ligase, EC 6.3.4.15
   ATP + 3-methylcrotonoyl-CoA-carboxylase-lysine + biotin -> AMP + BCCP-biotin-L-lysine + diphosphate + H+  (system)
   Genes: CKV63_RS02575 [WP_012864045.1]
Subsystem: biotin-carboxyl carrier protein assembly

1. tRNA dimethylallyltransferase, EC 2.5.1.75
   dimethylallyl diphosphate + 16S -rRNA adenine -> 2-methylthio-N-dimethylallyladenosine37 in tRNA + diphosphate  (system)
   Genes: miaA [WP_012864326.1]
Subsystem: cis-zeatin biosynthesis

1. anspartyl-tRNA(Asn) amidotransferase;glutamyl-tRNAGln amidotransferase, EC 6.3.5.6
   ATP + L-glutamine + L-aspartyl-tRNAAsn + H2O -> ADP + Charged-ASN-tRNAs + L-glutamate + H+ + phosphate  (system)
   Genes: gatA [WP_012864424.1]
Subsystem: L-asparagine biosynthesis III (tRNA-dependent)

1. 8-oxo-dGTP diphosphatase;8-oxo-7,8-dihydro-deoxyguanosine-triphosphate pyrophosphohydrolase, EC 3.6.1.55
   8-oxo-dGTP + H2O -> 8-oxo-dGMP + diphosphate + H+  (system)
   Genes: CKV63_RS08550 [WP_012864884.1]
   Evidence: PMID 15850400, 17804481
Subsystem: oxidized GTP and dGTP detoxification

1. cyclopropane fatty acyl phospholipid synthase;cyclopropane-fatty-acyl-phospholipid synthase, EC 2.1.1.79
   Phospholipid-Olefinic-Fatty-Acids + S-Adenosyl-L-methionine -> S-adenosyl-L-homocysteine + H+ + Phospholipid-Cyclopropane-Fatty-Acids  (system)
   Genes: CKV63_RS01625 [WP_012863897.1]
Subsystem: cyclopropane fatty acid (CFA) biosynthesis

1. tRNA-guanine transglycosylase, EC 2.4.2.29
   preQ1 + 16S rRNA guanine -> guanine + a 7-aminomethyl-7-deazaguanine at position 34 of a tRNA containing GUN anticodon  (system)
   Genes: tgt [WP_012864115.1]
2. tRNA preQ134 S-adenosylmethionine ribosyltransferase-isomerase, EC 2.4.99.17
   S-Adenosyl-L-methionine + a 7-aminomethyl-7-deazaguanine at position 34 of a tRNA containing GUN anticodon -> adenine + L-methionine + H+ + a tRNA epoxyqueuosine  (system)
   Genes: queA [WP_012864114.1]
Subsystem: queuosine biosynthesis

1. 2-oxo-5-methylthiopentanoate aminotransferase
   5-(methylsulfanyl)-2-oxopentanoate + Amino-Acids-20 <-> 2-Oxo-carboxylates + L-homomethionine  (system)
   Genes: CKV63_RS03795 [WP_012864224.1]
Subsystem: L-homomethionine biosynthesis

1. 2-isopropylmalate synthase, EC 2.3.3.13
   3-methyl-2-oxobutanoate + acetyl-CoA + H2O -> (2S)-2-isopropylmalate + coenzyme A + H+  (system)
   Genes: CKV63_RS00470 [WP_012863700.1]
Subsystem: 3-methylbutanol biosynthesis (engineered)

1. 2-aminoadipatee:2-oxoglutarate aminotransferase;2-aminoadipate-2-oxoglutarate aminotransferase;L-2-aminoadipate aminotransferase;alpha-aminoadipate aminotransferase, EC 2.6.1.39
   2-oxoglutarate + L-2-aminoadipate <-> 2-oxoadipate + L-glutamate  (system)
   Genes: CKV63_RS03810 [WP_012864227.1]
Subsystem: L-lysine biosynthesis IV

1. 2-aminoadipatee:2-oxoglutarate aminotransferase;2-aminoadipate-2-oxoglutarate aminotransferase;L-2-aminoadipate aminotransferase;alpha-aminoadipate aminotransferase, EC 2.6.1.39
   2-oxoglutarate + L-2-aminoadipate <-> 2-oxoadipate + L-glutamate  (system)
   Genes: CKV63_RS03810 [WP_012864227.1]
Subsystem: L-lysine biosynthesis V

1. 2-aminoadipatee:2-oxoglutarate aminotransferase;2-aminoadipate-2-oxoglutarate aminotransferase;L-2-aminoadipate aminotransferase;alpha-aminoadipate aminotransferase, EC 2.6.1.39
   2-oxoglutarate + L-2-aminoadipate <-> 2-oxoadipate + L-glutamate  (system)
   Genes: CKV63_RS03810 [WP_012864227.1]
Subsystem: L-lysine degradation II (L-pipecolate pathway)

1. 2-aminoadipatee:2-oxoglutarate aminotransferase;2-aminoadipate-2-oxoglutarate aminotransferase;L-2-aminoadipate aminotransferase;alpha-aminoadipate aminotransferase, EC 2.6.1.39
   2-oxoglutarate + L-2-aminoadipate <-> 2-oxoadipate + L-glutamate  (system)
   Genes: CKV63_RS03810 [WP_012864227.1]
Subsystem: L-lysine degradation V

1. 2-aminoadipatee:2-oxoglutarate aminotransferase;2-aminoadipate-2-oxoglutarate aminotransferase;L-2-aminoadipate aminotransferase;alpha-aminoadipate aminotransferase, EC 2.6.1.39
   2-oxoglutarate + L-2-aminoadipate <-> 2-oxoadipate + L-glutamate  (system)
   Genes: CKV63_RS03810 [WP_012864227.1]
Subsystem: L-lysine degradation XI (mammalian)

1. 1-phosphofructokinase, EC 2.7.1.56
   ATP + beta-D-fructofuranose 1-phosphate -> ADP + beta-D-fructose 1,6-bisphosphate + H+  (system)
   Genes: pfkB [WP_012864821.1]
Subsystem: fructose degradation

1. 9-carboxy-5-methyl-4,8-dioxononanoyl-CoA thiolase, EC 2.3.1.16
   coenzyme A + 9-carboxy-6-methyl-3,7-dioxononanoyl-CoA -> acetyl-CoA + 7-carboxy-4-methyl-5-oxoheptanoyl-CoA  (system)
   Genes: CKV63_RS03315 [WP_012864157.1]
Subsystem: androstenedione degradation

1. NADH:ubiquinone oxidoreductase (H+-transporting);NADH dehydrogenase;NADH-ubiquinone oxidoreductase;proton-translocating NADH-quinone oxidoreductase, EC 7.1.1.2
   NADH + H+ + UQ <-> NAD+ + UQH2  (system)
   Genes: CKV63_RS03505 [WP_004693416.1]
Subsystem: Fe(II) oxidation

1. NADH:ubiquinone oxidoreductase (H+-transporting);NADH dehydrogenase;NADH-ubiquinone oxidoreductase;proton-translocating NADH-quinone oxidoreductase, EC 7.1.1.2
   NADH + H+ + UQ <-> NAD+ + UQH2  (system)
   Genes: CKV63_RS03505 [WP_004693416.1]
2. cytochrome bd-II terminal oxidase;cytochrome bd-I ubiquinol oxidase
   oxygen + 2 UQH2 -> 2 UQ + 2 H2O  (system)
   Genes: CKV63_RS02435 [WP_012864022.1] or cydB [WP_012864023.1]
Subsystem: NADH to cytochrome bd oxidase electron transfer I

1. NADH:ubiquinone oxidoreductase (H+-transporting);NADH dehydrogenase;NADH-ubiquinone oxidoreductase;proton-translocating NADH-quinone oxidoreductase, EC 7.1.1.2
   NADH + H+ + UQ <-> NAD+ + UQH2  (system)
   Genes: CKV63_RS03505 [WP_004693416.1]
Subsystem: NADH to cytochrome bo oxidase electron transfer I

1. NADH:ubiquinone oxidoreductase (H+-transporting);NADH dehydrogenase;NADH-ubiquinone oxidoreductase;proton-translocating NADH-quinone oxidoreductase, EC 7.1.1.2
   NADH + H+ + UQ <-> NAD+ + UQH2  (system)
   Genes: CKV63_RS03505 [WP_004693416.1]
Subsystem: aerobic respiration I (cytochrome c)

1. NADH:ubiquinone oxidoreductase (H+-transporting);NADH dehydrogenase;NADH-ubiquinone oxidoreductase;proton-translocating NADH-quinone oxidoreductase, EC 7.1.1.2
   NADH + H+ + UQ <-> NAD+ + UQH2  (system)
   Genes: CKV63_RS03505 [WP_004693416.1]
Subsystem: aerobic respiration III (alternative oxidase pathway)

1. mycothione reductase, EC 1.8.1.15
   mycothione + NADH-P-OR-NOP + H+ -> 2 mycothiol + NAD(P)+  (system)
   Genes: CKV63_RS02375 [WP_012864015.1] or CKV63_RS02910 [WP_012864099.1]
Subsystem: arsenate detoxification III (mycothiol)

1. mycothione reductase, EC 1.8.1.15
   mycothione + NADH-P-OR-NOP + H+ -> 2 mycothiol + NAD(P)+  (system)
   Genes: CKV63_RS02375 [WP_012864015.1] or CKV63_RS02910 [WP_012864099.1]
Subsystem: mycothiol oxidation

1. dihydrothymine amidohydrolase;dihydrothyminidase;dihydrothymine hydrolase, EC 3.5.2.2
   5,6-dihydrothymine + H2O <-> 3-(carbamoylamino)-2-methylpropanoate + H+  (system)
   Genes: hydA [WP_012864617.1]
Subsystem: thymine degradation

1. pyruvate oxidase, EC 1.2.5.1
   pyruvate + UQ + H2O -> acetate + CO2 + UQH2  (system)
   Genes: poxB [WP_012864390.1]
2. cytochrome bd-II terminal oxidase;cytochrome bd-I ubiquinol oxidase
   oxygen + 2 UQH2 -> 2 UQ + 2 H2O  (system)
   Genes: CKV63_RS02435 [WP_012864022.1] or cydB [WP_012864023.1]
Subsystem: pyruvate to cytochrome bd oxidase electron transfer

1. pyruvate oxidase, EC 1.2.5.1
   pyruvate + UQ + H2O -> acetate + CO2 + UQH2  (system)
   Genes: poxB [WP_012864390.1]
Subsystem: pyruvate to cytochrome bo oxidase electron transfer

1. L-glutamate:NADP+ oxidoreductase (transaminating);glutamate synthase, EC 1.4.1.13
   2-oxoglutarate + L-glutamine + NADPH + H+ -> 2 L-glutamate + NADP+  (system)
   Genes: CKV63_RS08855 [WP_012864923.1]
Subsystem: L-glutamate biosynthesis I

1. L-glutamate:NADP+ oxidoreductase (transaminating);glutamate synthase, EC 1.4.1.13
   2-oxoglutarate + L-glutamine + NADPH + H+ -> 2 L-glutamate + NADP+  (system)
   Genes: CKV63_RS08855 [WP_012864923.1]
Subsystem: L-glutamine degradation II

1. ATP synthase;H+-translocating V-ATPase;ATP hydrolase, EC 7.1.2.2
   ATP + H2O <-> ADP + H+ + phosphate  (system)
   Genes: atpD [WP_012864783.1] or atpG [WP_012864784.1] or atpA [WP_012864785.1]
Subsystem: ATP biosynthesis

1. ethanol dehydrogenase;alcohol dehydrogenase, EC 1.1.5.5
   acetaldehyde + UQH2 -> ethanol + UQ  (system)
   Genes: CKV63_RS08265 [WP_012864840.1]
Subsystem: long chain fatty acid ester synthesis (engineered)

1. nicotinate-nucleotide--methylbenzimidazole phosphoribosyltransferase, EC 2.4.2.21
   benzimidazole + beta-nicotinate D-ribonucleotide -> benzimidazole ribotide phosphate + nicotinate + H+  (system)
   Genes: CKV63_RS08255 [WP_012864838.1]
   Evidence: PMID 26246619
2. adenosylcobinamide-GDP benzimidazole ribotide phosphate transferase, EC 2.7.8.26
   adenosylcobinamide-GDP + benzimidazole ribotide phosphate -> Coalpha-[alpha-(benzimidazolyl)]-Cobeta-adenosylcobamide 5'-phosphate + GMP + H+  (system)
   Genes: cobS [WP_012864350.1]
Subsystem: benzimidazolyl adenosylcobamide biosynthesis from adenosylcobinamide-GDP

1. NADPH-dependent methylglyoxal reductase;methylglyoxal reductase (NADPH-dependent), EC 1.1.1.283
   methylglyoxal + NADPH + H+ -> (S)-lactaldehyde + NADP+  (system)
   Genes: CKV63_RS00905 [WP_012863778.1] or CKV63_RS08460 [WP_012864871.1]
Subsystem: methylglyoxal degradation IV

1. NADPH-dependent methylglyoxal reductase;methylglyoxal reductase (NADPH-dependent), EC 1.1.1.283
   methylglyoxal + NADPH + H+ -> (S)-lactaldehyde + NADP+  (system)
   Genes: CKV63_RS00905 [WP_012863778.1] or CKV63_RS08460 [WP_012864871.1]
Subsystem: methylglyoxal degradation V

1. pyridinium-3,5-bisthiocarboxylic acid mononucleotide nickel chelatase, EC 4.99.1.12
   pyridin-1-ium-3,5-bisthiocarboxylate mononucleotide + Ni2+ -> pyridin-1-ium-3-thioamide-5-thiocarboxylate mononucleotide Ni pincer complex + 2 H+  (system)
   Genes: larC [WP_012864412.1]
2. pyridinium-3,5-biscarboxylic acid mononucleotide synthase, EC 2.5.1.143
   nicotinate adenine dinucleotide + hydrogencarbonate -> AMP + pyridin-1-ium-3,5-dicarboxylate mononucleotide + 2 H+  (system)
   Genes: larB [WP_012864413.1]
Subsystem: nickel cofactor biosynthesis